Pathway: Microbial metabolism in diverse environments - Amedibacterium intestinale 9CBEGH2
KEGG pathway absi01120
Organism: Amedibacterium intestinale 9CBEGH2 (Prokaryotes > Bacteria > other Bacillota > Amedibacterium)
The steps and any description are KEGG's general ones. This genome's genes are matched to them by orthology.
Class: Pathway map

Pentose phosphate pathway, oxidative phase, glucose-6P => ribulose-5P (module M00006, complete in this genome):
1) beta-D-Glucose 6-phosphate <=> D-Glucono-1,5-lactone 6-phosphate. beta-D-Glucose 6-phosphate + NADP+ <=> D-Glucono-1,5-lactone 6-phosphate + NADPH + H+ (R02736, EC 1.1.1.363, 1.1.1.49). Catalysed by glucose-6-phosphate 1-dehydrogenase: zwf (A9CBEGH2_14990). Alternatively: beta-D-Glucose 6-phosphate + NAD+ <=> D-Glucono-1,5-lactone 6-phosphate + NADH + H+ (R10907, EC 1.1.1.363). Catalysed by glucose-6-phosphate 1-dehydrogenase: zwf.
2) D-Glucono-1,5-lactone 6-phosphate <=> 6-Phospho-D-gluconate. D-Glucono-1,5-lactone 6-phosphate + H2O <=> 6-Phospho-D-gluconate (R02035, EC 3.1.1.31). Catalysed by 6-phosphogluconolactonase: A9CBEGH2_15010.
3) 6-Phospho-D-gluconate <=> D-Ribulose 5-phosphate. 6-Phospho-D-gluconate + NADP+ <=> D-Ribulose 5-phosphate + CO2 + NADPH + H+ (R01528, EC 1.1.1.44). Catalysed by 6-phosphogluconate dehydrogenase: gnd (A9CBEGH2_15000). Alternatively: 6-Phospho-D-gluconate + NAD+ <=> D-Ribulose 5-phosphate + CO2 + NADH + H+ (R10221, EC 1.1.1.343). Catalysed by 6-phosphogluconate dehydrogenase: gnd.

Formaldehyde assimilation, ribulose monophosphate pathway (module M00345, complete in this genome):
1) D-Ribulose 5-phosphate + Formaldehyde <=> D-arabino-Hex-3-ulose 6-phosphate (R05338, EC 4.1.2.43). Catalysed by 3-hexulose-6-phosphate synthase: hxlA (A9CBEGH2_06030).
2) D-arabino-Hex-3-ulose 6-phosphate <=> D-Fructose 6-phosphate (R05339, EC 5.3.1.27). Catalysed by 6-phospho-3-hexuloisomerase: hxlB (A9CBEGH2_06040).
3) D-Fructose 6-phosphate <=> D-Fructose 1,6-bisphosphate. ATP + D-Fructose 6-phosphate <=> ADP + D-Fructose 1,6-bisphosphate (R00756, EC 2.7.1.11). Catalysed by 6-phosphofructokinase 1: pfkA (A9CBEGH2_04060).
4) D-Fructose 1,6-bisphosphate <=> D-Glyceraldehyde 3-phosphate. D-Fructose 1,6-bisphosphate <=> Glycerone phosphate + D-Glyceraldehyde 3-phosphate (R01068, EC 4.1.2.13). Catalysed by fructose-bisphosphate aldolase, class II: A9CBEGH2_20560, A9CBEGH2_20570, A9CBEGH2_21300.

Phosphate acetyltransferase-acetate kinase pathway, acetyl-CoA => acetate (module M00579, complete in this genome):
1) Acetyl-CoA <=> Acetyl phosphate. Acetyl-CoA + Orthophosphate <=> CoA + Acetyl phosphate (R00230, EC 2.3.1.8). Catalysed by phosphate acetyltransferase: eutD_1 (A9CBEGH2_18840), eutD_2 (A9CBEGH2_18850).
2) Acetyl phosphate <=> Acetate. ATP + Acetate <=> ADP + Acetyl phosphate (R00315, EC 2.7.2.1). Catalysed by acetate kinase: ackA (A9CBEGH2_05220).

Pentose phosphate pathway (Pentose phosphate cycle) (module M00004, partly present):
1) beta-D-Glucose 6-phosphate <=> D-Glucono-1,5-lactone 6-phosphate. Reaction R02736 (zwf), as in step 1 of module M00006. Alternatively: Reaction R10907 (zwf), as in step 1 of module M00006.
2) D-Glucono-1,5-lactone 6-phosphate <=> 6-Phospho-D-gluconate. Reaction R02035 (A9CBEGH2_15010), as in step 2 of module M00006.
3) 6-Phospho-D-gluconate <=> D-Ribulose 5-phosphate. Reaction R01528 (gnd), as in step 3 of module M00006. Alternatively: Reaction R10221 (gnd), as in step 3 of module M00006.
4) D-Ribulose 5-phosphate <=> D-Xylulose 5-phosphate (R01529, EC 5.1.3.1). Catalysed by ribulose-phosphate 3-epimerase: A9CBEGH2_11430.
5) From the product of step 3: D-Ribulose 5-phosphate <=> D-Ribose 5-phosphate. D-Ribose 5-phosphate <=> D-Ribulose 5-phosphate (R01056, EC 5.3.1.6). Catalysed by ribose 5-phosphate isomerase B: ywlF (A9CBEGH2_16850).
6) D-Ribose 5-phosphate + D-Xylulose 5-phosphate <=> Sedoheptulose 7-phosphate + D-Glyceraldehyde 3-phosphate. Sedoheptulose 7-phosphate + D-Glyceraldehyde 3-phosphate <=> D-Ribose 5-phosphate + D-Xylulose 5-phosphate (R01641, EC 2.2.1.1). Catalysed by transketolase: A9CBEGH2_12440, tkt (A9CBEGH2_12450).
7) Sedoheptulose 7-phosphate + D-Glyceraldehyde 3-phosphate <=> D-Erythrose 4-phosphate + D-Fructose 6-phosphate. Reaction R08575. No gene is listed for this step.
8) D-Erythrose 4-phosphate + D-Xylulose 5-phosphate <=> D-Fructose 6-phosphate + D-Glyceraldehyde 3-phosphate. D-Fructose 6-phosphate + D-Glyceraldehyde 3-phosphate <=> D-Erythrose 4-phosphate + D-Xylulose 5-phosphate (R01067, EC 2.2.1.1). Catalysed by transketolase: A9CBEGH2_12440, tkt.
9) D-Fructose 6-phosphate <=> alpha-D-Glucose 6-phosphate. alpha-D-Glucose 6-phosphate <=> D-Fructose 6-phosphate (R13199, EC 5.3.1.9). Catalysed by glucose-6-phosphate isomerase: pgi (A9CBEGH2_02380); glucose-6-phosphate isomerase, archaeal: A9CBEGH2_12700.
10) alpha-D-Glucose 6-phosphate <=> beta-D-Glucose 6-phosphate (R02739, EC 5.3.1.9). Catalysed by glucose-6-phosphate isomerase: pgi; glucose-6-phosphate isomerase, archaeal: A9CBEGH2_12700.

Reductive pentose phosphate cycle (Calvin cycle) (module M00165, partly present):
1) CO2 + D-Ribulose 1,5-bisphosphate <=> 3-Phospho-D-glycerate. Reaction R00024. No gene is listed for this step.
2) 3-Phospho-D-glycerate <=> 3-Phospho-D-glyceroyl phosphate. ATP + 3-Phospho-D-glycerate <=> ADP + 3-Phospho-D-glyceroyl phosphate (R01512, EC 2.7.2.3). Catalysed by phosphoglycerate kinase: pgk (A9CBEGH2_23920).
3) 3-Phospho-D-glyceroyl phosphate <=> D-Glyceraldehyde 3-phosphate. D-Glyceraldehyde 3-phosphate + Orthophosphate + NAD+ <=> 3-Phospho-D-glyceroyl phosphate + NADH + H+ (R01061, EC 1.2.1.12). Catalysed by glyceraldehyde 3-phosphate dehydrogenase (phosphorylating): gapA (A9CBEGH2_14810).
4) D-Glyceraldehyde 3-phosphate <=> Glycerone phosphate (R01015, EC 5.3.1.1). Catalysed by triosephosphate isomerase (TIM): tpiA (A9CBEGH2_23930).
5) D-Glyceraldehyde 3-phosphate + Glycerone phosphate <=> D-Fructose 1,6-bisphosphate. Reaction R01068 (A9CBEGH2_20560, A9CBEGH2_20570, A9CBEGH2_21300), as in step 4 of module M00345.
6) D-Fructose 1,6-bisphosphate <=> D-Fructose 6-phosphate. Reaction R00762. No gene is listed for this step.
7) D-Fructose 6-phosphate + D-Glyceraldehyde 3-phosphate <=> D-Erythrose 4-phosphate + D-Xylulose 5-phosphate. Reaction R01067 (A9CBEGH2_12440, tkt), as in step 8 of module M00004.
8) D-Erythrose 4-phosphate + Glycerone phosphate <=> Sedoheptulose 1,7-bisphosphate. Sedoheptulose 1,7-bisphosphate <=> Glycerone phosphate + D-Erythrose 4-phosphate (R01829, EC 4.1.2.13). Catalysed by fructose-bisphosphate aldolase, class II: A9CBEGH2_20560, A9CBEGH2_20570, A9CBEGH2_21300.
9) From the product of step 7: D-Erythrose 4-phosphate + D-Fructose 6-phosphate <=> Sedoheptulose 7-phosphate + D-Glyceraldehyde 3-phosphate. Reaction R08575. No gene is listed for this step.
10) From the product of step 8: Sedoheptulose 1,7-bisphosphate <=> Sedoheptulose 7-phosphate. Reaction R01845. No gene is listed for this step.
11) Sedoheptulose 7-phosphate + D-Glyceraldehyde 3-phosphate <=> D-Ribose 5-phosphate + D-Xylulose 5-phosphate. Reaction R01641 (A9CBEGH2_12440, tkt), as in step 6 of module M00004.
12) D-Ribose 5-phosphate <=> D-Ribulose 5-phosphate. Reaction R01056 (ywlF), as in step 5 of module M00004.
13) From the product of step 11: D-Xylulose 5-phosphate <=> D-Ribulose 5-phosphate. Reaction R01529 (A9CBEGH2_11430), as in step 4 of module M00004.
14) D-Ribulose 5-phosphate <=> D-Ribulose 1,5-bisphosphate. Reaction R01523. No gene is listed for this step.

Further reactions:
  Fumarate <=> (S)-Malate. (S)-Malate <=> Fumarate + H2O (R01082, EC 4.2.1.2). Catalysed by fumarate hydratase, class II: fumC (A9CBEGH2_14130).
  Acetoacetyl-CoA <=> Acetyl-CoA. 2 Acetyl-CoA <=> CoA + Acetoacetyl-CoA (R00238, EC 2.3.1.9). Catalysed by acetyl-CoA C-acetyltransferase: A9CBEGH2_04170.
  Acetyl-CoA <=> Pyruvate. 2 Reduced ferredoxin + Acetyl-CoA + CO2 + 2 H+ <=> 2 Oxidized ferredoxin + Pyruvate + CoA (R01196, EC 1.2.7.1). Catalysed by pyruvate-ferredoxin/flavodoxin oxidoreductase: A9CBEGH2_11990.
  Acetyl-CoA <=> Pyruvate. Pyruvate + CoA + Oxidized flavodoxin <=> Acetyl-CoA + CO2 + Reduced flavodoxin (R10866, EC 1.2.8.1). Catalysed by pyruvate-ferredoxin/flavodoxin oxidoreductase: A9CBEGH2_11990.
  Pyruvate <=> Phosphoenolpyruvate. ATP + Pyruvate + Orthophosphate <=> AMP + Phosphoenolpyruvate + Diphosphate (R00206, EC 2.7.9.1). Catalysed by pyruvate, orthophosphate dikinase: ppdK (A9CBEGH2_02550).
  2-Oxoglutarate <=> L-Glutamate. L-Glutamate + NADP+ + H2O <=> 2-Oxoglutarate + Ammonia + NADPH + H+ (R00248, EC 1.4.1.13, 1.4.1.4). Catalysed by glutamate dehydrogenase (NADP+): gdhA (A9CBEGH2_03670); glutamate synthase (NADPH) small chain: aspB_1 (A9CBEGH2_07180).
  Glycine <=> L-Serine. 5,10-Methylenetetrahydrofolate + Glycine + H2O <=> Tetrahydrofolate + L-Serine (R00945, EC 2.1.2.1). Catalysed by glycine hydroxymethyltransferase: glyA (A9CBEGH2_18160).
  D-Glycerate <=> 2-Phospho-D-glycerate. D-Glycerate + ATP <=> 2-Phospho-D-glycerate + ADP (R08572, EC 2.7.1.165). Catalysed by glycerate 2-kinase: A9CBEGH2_01450.
  2-Phospho-D-glycerate <=> Phosphoenolpyruvate. 2-Phospho-D-glycerate <=> Phosphoenolpyruvate + H2O (R00658, EC 4.2.1.11). Catalysed by enolase 1/2/3: eno (A9CBEGH2_14700).
  (3S)-3-Hydroxyadipyl-CoA <=> 3-Oxoadipyl-CoA. (3S)-3-Hydroxyadipyl-CoA + NAD+ <=> 3-Oxoadipyl-CoA + NADH + H+ (R06941, EC 1.1.1.157). Catalysed by 3-hydroxybutyryl-CoA dehydrogenase: A9CBEGH2_04210.
  Formate + Tetrahydrofolate <=> 10-Formyltetrahydrofolate. Tetrahydrofolate + Formate + ATP <=> ADP + Orthophosphate + 10-Formyltetrahydrofolate (R00943, EC 6.3.4.3). Catalysed by formate--tetrahydrofolate ligase: fhs (A9CBEGH2_17740).
  10-Formyltetrahydrofolate <=> 5,10-Methenyltetrahydrofolate. 5,10-Methenyltetrahydrofolate + H2O <=> 10-Formyltetrahydrofolate + H+ (R01655, EC 3.5.4.9). Catalysed by methylenetetrahydrofolate dehydrogenase (NADP+) / methenyltetrahydrofolate cyclohydrolase: folD (A9CBEGH2_21350).
  5,10-Methenyltetrahydrofolate <=> 5,10-Methylenetetrahydrofolate. 5,10-Methylenetetrahydrofolate + NADP+ <=> 5,10-Methenyltetrahydrofolate + NADPH (R01220, EC 1.5.1.5). Catalysed by methylenetetrahydrofolate dehydrogenase (NADP+) / methenyltetrahydrofolate cyclohydrolase: folD.
  L-Aspartate <=> 4-Phospho-L-aspartate. ATP + L-Aspartate <=> ADP + 4-Phospho-L-aspartate (R00480, EC 2.7.2.4). Catalysed by aspartate kinase: A9CBEGH2_16540.
  4-Phospho-L-aspartate <=> L-Aspartate 4-semialdehyde. L-Aspartate 4-semialdehyde + Orthophosphate + NADP+ <=> 4-Phospho-L-aspartate + NADPH + H+ (R02291, EC 1.2.1.11). Catalysed by aspartate-semialdehyde dehydrogenase: asd (A9CBEGH2_01280).
  Sulfite <=> Hydrogen sulfide. Hydrogen sulfide + 6 Oxidized ferredoxin + 3 H2O <=> Sulfite + 6 Reduced ferredoxin + 6 H+ (R00859, EC 1.8.7.1). Catalysed by sulfite reductase (ferredoxin): A9CBEGH2_09460.
  Acetaldehyde <=> Acetate. Acetaldehyde + NAD+ + H2O <=> Acetate + NADH + H+ (R00710, EC 1.2.1.3). Catalysed by aldehyde dehydrogenase (NAD+): A9CBEGH2_11240.
  Ethylene glycol <=> Glycolaldehyde. Ethylene glycol + NAD+ <=> Glycolaldehyde + NADH + H+ (R01781, EC 1.1.1.77). Catalysed by lactaldehyde reductase: fucO (A9CBEGH2_16580).
  Pyruvate <=> Phosphoenolpyruvate. ATP + Pyruvate <=> ADP + Phosphoenolpyruvate (R00200, EC 2.7.1.40). Catalysed by pyruvate kinase: pyk (A9CBEGH2_04070).
  Pyruvate <=> Acetyl-CoA. Acetyl-CoA + Formate <=> CoA + Pyruvate (R00212, EC 2.3.1.54). Catalysed by formate C-acetyltransferase: pflB (A9CBEGH2_13130).
  (S)-3-Hydroxybutanoyl-CoA <=> Acetoacetyl-CoA. (S)-3-Hydroxybutanoyl-CoA + NADP+ <=> Acetoacetyl-CoA + NADPH + H+ (R01976, EC 1.1.1.157). Catalysed by 3-hydroxybutyryl-CoA dehydrogenase: A9CBEGH2_04210.
  L-Glutamate <=> L-Glutamine. 2 L-Glutamate + NADP+ <=> L-Glutamine + 2-Oxoglutarate + NADPH + H+ (R00114, EC 1.4.1.13). Catalysed by glutamate synthase (NADPH) small chain: aspB_1.
  L-Glutamate <=> L-Glutamyl-tRNA(Glu). tRNA(Glu) + L-Glutamate + ATP <=> L-Glutamyl-tRNA(Glu) + Diphosphate + AMP (R05578, EC 6.1.1.17, 6.1.1.24). Catalysed by glutamyl-tRNA synthetase: gltX (A9CBEGH2_12910).
  L-Glutamyl-tRNA(Glu) <=> (S)-4-Amino-5-oxopentanoate. L-Glutamyl-tRNA(Glu) + NADPH + H+ <=> (S)-4-Amino-5-oxopentanoate + tRNA(Glu) + NADP+ (R04109, EC 1.2.1.70). Catalysed by glutamyl-tRNA reductase: hemA (A9CBEGH2_02480).
  (S)-4-Amino-5-oxopentanoate <=> 5-Aminolevulinate. 5-Aminolevulinate <=> (S)-4-Amino-5-oxopentanoate (R02272, EC 5.4.3.8). Catalysed by glutamate-1-semialdehyde 2,1-aminomutase: hemL (A9CBEGH2_02510).
  5-Aminolevulinate <=> Porphobilinogen. 2 5-Aminolevulinate <=> Porphobilinogen + 2 H2O (R00036, EC 4.2.1.24). Catalysed by porphobilinogen synthase: hemB (A9CBEGH2_02500).
  Hydroxymethylbilane <=> Uroporphyrinogen III. Hydroxymethylbilane <=> Uroporphyrinogen III + H2O (R03165, EC 4.2.1.75). Catalysed by uroporphyrinogen III methyltransferase / synthase: A9CBEGH2_02490.
  Uroporphyrinogen III <=> Precorrin 2. 2 S-Adenosyl-L-methionine + Uroporphyrinogen III <=> 2 S-Adenosyl-L-homocysteine + Precorrin 2 (R03194, EC 2.1.1.107). Catalysed by uroporphyrinogen III methyltransferase / synthase: A9CBEGH2_02490.
  D-Fructose 6-phosphate <=> D-Fructose 1,6-bisphosphate. Diphosphate + D-Fructose 6-phosphate <=> Orthophosphate + D-Fructose 1,6-bisphosphate (R00764, EC 2.7.1.90). Catalysed by diphosphate-dependent phosphofructokinase: pfp (A9CBEGH2_14290).
  D-Ribose 5-phosphate <=> 5-Phospho-alpha-D-ribose 1-diphosphate. ATP + D-Ribose 5-phosphate <=> AMP + 5-Phospho-alpha-D-ribose 1-diphosphate (R01049, EC 2.7.6.1). Catalysed by ribose-phosphate pyrophosphokinase: prs (A9CBEGH2_20130).
  L-Serine <=> O-Acetyl-L-serine. L-Serine + Acetyl-CoA <=> O-Acetyl-L-serine + CoA (R00586, EC 2.3.1.30). Catalysed by serine O-acetyltransferase: cysE (A9CBEGH2_03220).
  Hydrogen sulfide + O-Acetyl-L-serine <=> Acetate + L-Cysteine. O-Acetyl-L-serine + Hydrogen sulfide <=> L-Cysteine + Acetate (R00897, EC 2.5.1.47). Catalysed by cysteine synthase: cysK (A9CBEGH2_03210).
  L-Serine <=> 5,10-Methylenetetrahydromethanopterin. L-Serine + 5,6,7,8-Tetrahydromethanopterin <=> 5,10-Methylenetetrahydromethanopterin + Glycine + H2O (R09099, EC 2.1.2.1). Catalysed by glycine hydroxymethyltransferase: glyA.
  2-Phospho-D-glycerate <=> 3-Phospho-D-glycerate (R01518, EC 5.4.2.12). Catalysed by 2,3-bisphosphoglycerate-independent phosphoglycerate mutase: gpmI (A9CBEGH2_21450).
  alpha-D-Glucose 6-phosphate <=> beta-D-Fructose 6-phosphate (R02740, EC 5.3.1.9). Catalysed by glucose-6-phosphate isomerase: pgi; glucose-6-phosphate isomerase, archaeal: A9CBEGH2_12700.
  4-Hydroxybenzoate <=> Phenol. 4-Hydroxybenzoate <=> Phenol + CO2 (R01238, EC 4.1.1.61). Catalysed by flavin prenyltransferase: A9CBEGH2_15520.
  L-Aspartate 4-semialdehyde <=> (2S,4S)-4-Hydroxy-2,3,4,5-tetrahydrodipicolinate. L-Aspartate 4-semialdehyde + Pyruvate <=> (2S,4S)-4-Hydroxy-2,3,4,5-tetrahydrodipicolinate + H2O (R10147, EC 4.3.3.7). Catalysed by 4-hydroxy-tetrahydrodipicolinate synthase: dapA (A9CBEGH2_08330).
  Ammonia <=> L-Glutamine. ATP + L-Glutamate + Ammonia <=> ADP + Orthophosphate + L-Glutamine (R00253, EC 6.3.1.2). Catalysed by glutamine synthetase: A9CBEGH2_11760.
  3'-Phosphoadenylyl sulfate <=> Adenylyl sulfate. 3'-Phosphoadenylyl sulfate + H2O <=> Adenylyl sulfate + Orthophosphate (R00508, EC 3.1.3.7). Catalysed by 3'(2'), 5'-bisphosphate nucleotidase: A9CBEGH2_02940; bifunctional oligoribonuclease and PAP phosphatase NrnA: nrnA (A9CBEGH2_05230).
  Thiosulfate <=> Sulfite. Thiosulfate + Cyanide ion <=> Sulfite + Thiocyanate (R01931, EC 2.8.1.1). Catalysed by thiosulfate sulfurtransferase: A9CBEGH2_10270, A9CBEGH2_11800.
  UDP-glucose <=> UDP-glucuronate. UDP-glucose + H2O + 2 NAD+ <=> UDP-glucuronate + 2 NADH + 2 H+ (R00286, EC 1.1.1.22). Catalysed by UDPglucose 6-dehydrogenase: ugd (A9CBEGH2_21850).
  D-Fructose 1-phosphate <=> Glycerone phosphate. D-Fructose 1-phosphate <=> Glycerone phosphate + D-Glyceraldehyde (R02568, EC 4.1.2.13). Catalysed by fructose-bisphosphate aldolase, class II: A9CBEGH2_20560, A9CBEGH2_20570, A9CBEGH2_21300.
  beta-D-Glucose <=> beta-D-Glucose 6-phosphate. ATP + beta-D-Glucose <=> ADP + beta-D-Glucose 6-phosphate (R01600, EC 2.7.1.2). Catalysed by glucokinase: glcK_1 (A9CBEGH2_12930), glcK_2 (A9CBEGH2_15880), A9CBEGH2_18310, glcK_3 (A9CBEGH2_20510).
  alpha-D-Glucose <=> alpha-D-Glucose 6-phosphate. ATP + alpha-D-Glucose <=> ADP + alpha-D-Glucose 6-phosphate (R01786, EC 2.7.1.2). Catalysed by glucokinase: glcK_1, glcK_2, A9CBEGH2_18310, glcK_3.
  D-Glucose 1-phosphate <=> alpha-D-Glucose 6-phosphate (R00959, EC 5.4.2.2). Catalysed by phosphoglucomutase: pgcA (A9CBEGH2_24130).
  Butanoyl-CoA <=> Crotonoyl-CoA. Butanoyl-CoA + FAD <=> FADH2 + Crotonoyl-CoA (R01175, EC 1.3.8.1). Catalysed by butyryl-CoA dehydrogenase: bcd2 (A9CBEGH2_04180).
  L-Threonine <=> Glycine. L-Threonine <=> Glycine + Acetaldehyde (R00751, EC 4.1.2.48). Catalysed by threonine aldolase: A9CBEGH2_04240.
  (S)-Lactate <=> Pyruvate. (S)-Lactate + NAD+ <=> Pyruvate + NADH + H+ (R00703, EC 1.1.1.27). Catalysed by L-lactate dehydrogenase: ldh2 (A9CBEGH2_00570).
  N-Succinyl-LL-2,6-diaminoheptanedioate <=> LL-2,6-Diaminoheptanedioate. N-Succinyl-LL-2,6-diaminoheptanedioate + H2O <=> Succinate + LL-2,6-Diaminoheptanedioate (R02734, EC 3.5.1.18). Catalysed by succinyl-diaminopimelate desuccinylase: A9CBEGH2_08440.
  LL-2,6-Diaminoheptanedioate <=> meso-2,6-Diaminoheptanedioate (R02735, EC 5.1.1.7). Catalysed by diaminopimelate epimerase: dapF (A9CBEGH2_19590).
  D-Fructose <=> D-Fructose 1-phosphate. Protein N(pi)-phospho-L-histidine + D-Fructose <=> Protein histidine + D-Fructose 1-phosphate (R03232, EC 2.7.1.202). Catalysed by fructose PTS system EIIA component: A9CBEGH2_20530; fructose PTS system EIIB component: A9CBEGH2_20540; fructose PTS system EIIBC or EIIC component: A9CBEGH2_20550.
  2-Carboxy-2,5-dihydro-5-oxofuran-2-acetate <=> 2-Oxo-2,3-dihydrofuran-5-acetate. 2-Carboxy-2,5-dihydro-5-oxofuran-2-acetate <=> 2-Oxo-2,3-dihydrofuran-5-acetate + CO2 (R03470, EC 4.1.1.44). Catalysed by 4-carboxymuconolactone decarboxylase: A9CBEGH2_18390.
  D-Allose 6-phosphate <=> D-Allulose 6-phosphate (R09030, EC 5.3.1.6). Catalysed by ribose 5-phosphate isomerase B: ywlF.
  Chloroacetaldehyde <=> Chloroacetic acid. Chloroacetaldehyde + NAD+ + H2O <=> Chloroacetic acid + NADH + H+ (R05286, EC 1.2.1.3). Catalysed by aldehyde dehydrogenase (NAD+): A9CBEGH2_11240.
  Chloroacetic acid <=> Glycolate. Chloroacetic acid + H2O <=> Glycolate + Hydrochloric acid (R05287, EC 3.8.1.2). Catalysed by 2-haloacid dehalogenase: A9CBEGH2_16860, yfnB (A9CBEGH2_23180).
  trans-3-Chloroallyl aldehyde <=> trans-3-Chloroacrylic acid. trans-3-Chloroallyl aldehyde + H2O <=> trans-3-Chloroacrylic acid + 2 H+ (R05237, EC 1.2.1.3). Catalysed by aldehyde dehydrogenase (NAD+): A9CBEGH2_11240.
  cis-3-Chloroallyl aldehyde <=> cis-3-Chloroacrylic acid. cis-3-Chloroallyl aldehyde + H2O <=> cis-3-Chloroacrylic acid + 2 H+ (R05238, EC 1.2.1.3). Catalysed by aldehyde dehydrogenase (NAD+): A9CBEGH2_11240.
  Lactoyl-CoA <=> (S)-Lactate. Lactoyl-CoA + Acetate <=> (S)-Lactate + Acetyl-CoA (R05508, EC 2.8.3.1). Catalysed by propionate CoA-transferase: A9CBEGH2_04230.
  Gallate <=> 1,2,3-Trihydroxybenzene. Gallate <=> 1,2,3-Trihydroxybenzene + CO2 (R03247, EC 4.1.1.59). Catalysed by gallate decarboxylase subunit C: A9CBEGH2_15540.
  scyllo-Inositol <=> 2,4,6/3,5-Pentahydroxycyclohexanone. scyllo-Inositol + NADP+ <=> 2,4,6/3,5-Pentahydroxycyclohexanone + NADPH + H+ (R09954, EC 1.1.1.-). Catalysed by scyllo-inositol 2-dehydrogenase (NADP+): A9CBEGH2_03310, A9CBEGH2_17100.

Modules complete in this genome:
  Formaldehyde assimilation, ribulose monophosphate pathway (M00345)
  Pentose phosphate pathway, oxidative phase, glucose-6P => ribulose-5P (M00006)
  Phosphate acetyltransferase-acetate kinase pathway, acetyl-CoA => acetate (M00579)
